One subsystem of ModelinRefCondition_cys_L_c (bgoli/cbmpy-dev), a genome-scale metabolic model of an organism or community that the file does not name: 3 reactions.
The model file names no subsystems; reactions are grouped by the subsystem or pathway that their identifiers have in BiGG, VMH, KEGG or MetaCyc, so a group may be only a fragment of its pathway.

- Dihydroxyacetone phosphate → Phosphate + Methylglyoxal in the cytosol. methylglyoxal synthase (EC 4.2.3.3), no gene assigned.
- Reduced glutathione + Methylglyoxal ⇌ (R)-S-Lactoylglutathione in the cytosol. lactoylglutathione lyase (EC 4.4.1.5), no gene assigned.
- H2O + (R)-S-Lactoylglutathione → H+ + Reduced glutathione + D-Lactate in the cytosol. hydroxyacylglutathione hydrolase (EC 3.1.2.6), no gene assigned.

Subsystem: Methylglyoxal Metabolism